One subsystem of SRR22360831_bin.3 (ParkinsonLab/Chicken_microbiome), a genome-scale metabolic model of an organism or community that the file does not name: 11 reactions and 2 genes.
The model file names no subsystems; reactions are grouped by the subsystem or pathway that their identifiers have in BiGG, VMH, KEGG or MetaCyc, so a group may be only a fragment of its pathway.

1. 4-hydroxybenzaldehyde:NAD+ oxidoreductase, EC 1.2.1.28
   H2O + NAD + p-Hydroxybenzaldehyde <=> 2 H+ + NADH + 4-Hydroxybenzoate  (cytosol)
   Genes: k141_103231_2213_747
   KEGG R01293; MetaNetX MNXR105209

2. 4-Hydroxybenzaldehyde:NADP+ oxidoreductase, EC 1.2.1.7
   H2O + NADP + p-Hydroxybenzaldehyde <=> 2 H+ + NADPH + 4-Hydroxybenzoate  (cytosol)
   Genes: k141_8208_1783_710
   KEGG R01294; MetaNetX MNXR106904

3. Benzaldehyde:NAD+ oxidoreductase, EC 1.2.1.28
   H2O + NAD + Benzaldehyde <=> 2 H+ + NADH + Benzoate  (cytosol)
   Genes: k141_103231_2213_747
   KEGG R01419, R01486; MetaNetX MNXR96365

4. benzaldehyde:NADP+ oxidoreductase, EC 1.2.1.7
   H2O + NADP + Benzaldehyde <=> 2 H+ + NADPH + Benzoate  (cytosol)
   Genes: k141_8208_1783_710
   KEGG R01420; MetaNetX MNXR106982

5. p-Methylbenzaldehyde:NADP+ oxidoreductase, EC 1.2.1.7
   H2O + NADP + p-Tolualdehyde <=> 2 H+ + NADPH + Toluate  (cytosol)
   Genes: k141_103231_2213_747 or k141_8208_1783_710
   KEGG R05289; MetaNetX MNXR109459

6. Benzaldehyde dehydrogenase, EC 1.2.1.7
   H2O + NAD + p-Tolualdehyde <=> 2 H+ + NADH + Toluate  (cytosol)
   Genes: k141_8208_1783_710
   MetaNetX MNXR95031

7. rxn03934, EC 1.2.1.7
   H2O + NADP + o-Tolualdehyde <=> 2 H+ + NADPH + o-Toluate  (cytosol)
   Genes: k141_103231_2213_747 or k141_8208_1783_710
   KEGG R05663; MetaNetX MNXR109745

8. rxn03935, EC 1.2.1.7
   H2O + NADP + m-Tolualdehyde <=> 2 H+ + NADPH + m-toluate  (cytosol)
   Genes: k141_103231_2213_747 or k141_8208_1783_710
   KEGG R05664; MetaNetX MNXR109746

9. Benzaldehyde dehydrogenase, EC 1.2.1.7
   H2O + NAD + m-Tolualdehyde <=> 2 H+ + NADH + m-toluate  (cytosol)
   Genes: k141_8208_1783_710
   MetaNetX MNXR94915

10. 3-hydroxybenzaldehyde:NADP+ oxidoreductase, EC 1.2.1.7
   H2O + NADP + 3-Hydroxybenzaldehyde <=> 2 H+ + NADPH + 3-Hydroxybenzoate  (cytosol)
   Genes: k141_8208_1783_710
   KEGG R07666; MetaNetX MNXR111261

11. 3-hydroxybenzaldehyde:NAD+ oxidoreductase, EC 1.2.1.28
   H2O + NAD + 3-Hydroxybenzaldehyde <=> 2 H+ + NADH + 3-Hydroxybenzoate  (cytosol)
   Genes: k141_103231_2213_747
   KEGG R07667; MetaNetX MNXR111262

Genes: k141_103231_2213_747, k141_8208_1783_710

Subsystem: mandelate degradation I